. (ModelSEED/MicrobiomeNotebooks): Phenylalanine metabolism
Organism: Clostridium sporogenes ATCC 15579
3 reactions and 20 genes.
The model file names no subsystems; reactions are grouped by the subsystem or pathway that their identifiers have in BiGG, VMH, KEGG or MetaCyc, so a group may be only a fragment of its pathway.

- NAD + CoA + Acetaldehyde <=> NADH + Acetyl-CoA + H+ in the cytosol. acetaldehyde:NAD+ oxidoreductase (CoA-acetylating) (EC 1.2.1.10), encoded by IBJDOL_10825 or IBJDOL_01910 or IBJDOL_10825 or IBJDOL_10880 or IBJDOL_01910 or IBJDOL_07765 or IBJDOL_10910.
- ATP + CoA + PACT => PPi + AMP + 2 H+ + Phenylacetyl-CoA in the cytosol. Phenylacetate:CoA ligase (EC 6.2.1.30), encoded by IBJDOL_13505.
- 2-Oxoglutarate + L-Phenylalanine <=> L-Glutamate + Phenylpyruvate in the cytosol. L-Phenylalanine:2-oxoglutarate aminotransferase (EC 2.6.1.1, 2.6.1.5, 2.6.1.57), encoded by IBJDOL_02560 or IBJDOL_04560 or IBJDOL_04655 or IBJDOL_04895 or IBJDOL_05420 or IBJDOL_05800 or IBJDOL_09265 or IBJDOL_10415 or IBJDOL_10425 or IBJDOL_10525 or IBJDOL_12120 or IBJDOL_15435 or IBJDOL_16195 or IBJDOL_05420 or IBJDOL_08480.

Genes: IBJDOL_10825, IBJDOL_01910, IBJDOL_10880, IBJDOL_07765, IBJDOL_10910, IBJDOL_13505, IBJDOL_02560, IBJDOL_04560, IBJDOL_04655, IBJDOL_04895, IBJDOL_05420, IBJDOL_05800, IBJDOL_09265, IBJDOL_10415, IBJDOL_10425, IBJDOL_10525, IBJDOL_12120, IBJDOL_15435, IBJDOL_16195, IBJDOL_08480